Tyrosine metabolism in Enterococcus faecalis B4163
Subsystem of AGORA2 Enterococcus faecalis B4163, a genome-scale metabolic model of Enterococcus faecalis B4163, version 2.01. It holds 5 reactions and 6 genes.

reaction | equation | compartment | EC | gene rule | PMID
3HLYTCL: 3-Hydroxy-L-Tyrosine Carboxy-Lyase | L-dopa + H+ -> CO2 + Dopamine | cytosol | 4.1.1.28 | 1157402.3.1025.peg | -
PPND: prephenate dehydrogenase | NAD+ + Prephenate -> 3-(4-hydroxyphenyl)pyruvate + CO2 + NADH | cytosol | 1.3.1.12 | 1157402.3.1917_15.peg | -
TYRTA: Tyrosine Transaminase | 2-Oxoglutarate + L-tyrosine <-> 3-(4-hydroxyphenyl)pyruvate + L-glutamate | cytosol | 2.6.1.1, 2.6.1.5, 2.6.1.57, 2.6.1.9 | 1157402.3.1271_21.peg or 1157402.3.2628_21.peg or 1157402.3.483_21.peg | -
PPND2: PrephenateNADP+ oxidoreductase(decarboxylating) | NADP+ + Prephenate -> 3-(4-hydroxyphenyl)pyruvate + CO2 + NADPH | cytosol | 1.3.1.13 | SQA_RS12605 | -
TYRCBOX: L-Tyrosine Carboxy-Lyase | H+ + L-tyrosine -> CO2 + Tyramine | cytosol | 4.1.1.25, 4.1.1.28 | 1157402.3.1025.peg | -

Genes: 1157402.3.1025.peg, 1157402.3.1917_15.peg, SQA_RS12605, 1157402.3.1271_21.peg, 1157402.3.2628_21.peg, 1157402.3.483_21.peg